Arginine and proline metabolism in an organism or community that the file does not name
Subsystem of AedesFastafaa_SEED_model (natJimenez/eukaryo_methods), a genome-scale metabolic model of an organism or community that the file does not name. It holds 25 reactions.
The model file names no subsystems; reactions are grouped by the subsystem or pathway that their identifiers have in BiGG, VMH, KEGG or MetaCyc, so a group may be only a fragment of its pathway.

reaction | equation | compartment | EC | gene rule | PMID
rxn00179_c0: ATP:L-glutamate 5-phosphotransferase | ATP + L-Glutamate ⇌ ADP + L-Glutamyl 5-phosphate | cytosol_0 | 2.7.2.11 | unknown gene | -
rxn02373_c0: L glutamate 5 semialdehyde NADP plus 5 oxidoreductase phosphorylating | NADP + Phosphate + L-Glutamate5-semialdehyde ⇌ NADPH + H+ + L-Glutamyl 5-phosphate | cytosol_0 | 1.2.1.41 | unknown gene | -
rxn00394_d0: L-Arginine amidinohydrolase | H2O + L-Arginine → Ornithine + Urea | stroma_0 | 3.5.3.1 | unknown gene | -
rxn01019_d0: Carbamoyl-phosphate:L-ornithine carbamoyltransferase | Ornithine + Carbamoylphosphate ⇌ Phosphate + H+ + Citrulline | stroma_0 | 2.1.3.3 | unknown gene | -
rxn01636_d0: N2-Acetyl-L-ornithine:L-glutamate N-acetyltransferase | L-Glutamate + N-Acetylornithine ⇌ Ornithine + N-Acetyl-L-glutamate | stroma_0 | 2.3.1.35 | unknown gene | -
rxn01917_d0: ATP:N-acetyl-L-glutamate 5-phosphotransferase | ATP + N-Acetyl-L-glutamate ⇌ ADP + n-acetylglutamyl-phosphate | stroma_0 | 2.7.2.8 | unknown gene | -
rxn02465_d0: N acetyl L glutamate 5 semialdehyde NADP plus 5 oxidoreductase phosphrylating d0 | NADP + Phosphate + 2-Acetamido-5-oxopentanoate ⇌ NADPH + H+ + n-acetylglutamyl-phosphate | stroma_0 | 1.2.1.38 | unknown gene | -
rxn00394_m0: L-Arginine amidinohydrolase | H2O + L-Arginine → Ornithine + Urea | mitochondria_0 | 3.5.3.1 | unknown gene | -
rxn20496_m0: Ornithine oxo glutarate aminotransferase m0 | 2-Oxoglutarate + Ornithine ⇌ L-Glutamate + L-Glutamate5-semialdehyde | mitochondria_0 | 2.6.1.13 | unknown gene | -
rxn02374_m0: L-glutamate 5-semialdehyde dehydratase (spontaneous) | L-Glutamate5-semialdehyde → H2O + H+ + 1-Pyrroline-5-carboxylate | mitochondria_0 | - | unknown gene | -
rxn00469_c0: N2-Acetyl-L-ornithine amidohydrolase | H2O + N-Acetylornithine ⇌ Acetate + Ornithine | cytosol_0 | 3.5.1.14, 3.5.1.16 | unknown gene | -
rxn00929_c0: L-Proline:NAD+ 5-oxidoreductase | NAD + L-Proline ⇌ NADH + 2 H+ + 1-Pyrroline-5-carboxylate | cytosol_0 | 1.5.1.2 | unknown gene | -
rxn00931_c0: L-Proline:NADP+ 5-oxidoreductase | NADP + L-Proline ⇌ NADPH + 2 H+ + 1-Pyrroline-5-carboxylate | cytosol_0 | 1.5.1.2 | unknown gene | -
rxn00929_d0: L-Proline:NAD+ 5-oxidoreductase | NAD + L-Proline ⇌ NADH + 2 H+ + 1-Pyrroline-5-carboxylate | stroma_0 | 1.5.1.2 | unknown gene | -
rxn00931_d0: L-Proline:NADP+ 5-oxidoreductase | NADP + L-Proline ⇌ NADPH + 2 H+ + 1-Pyrroline-5-carboxylate | stroma_0 | 1.5.1.2 | unknown gene | -
rxn01637_d0: N2-Acetyl-L-ornithine:2-oxoglutarate aminotransferase | 2-Oxoglutarate + N-Acetylornithine ⇌ L-Glutamate + 2-Acetamido-5-oxopentanoate | stroma_0 | 2.6.1.11 | unknown gene | -
rxn00179_d0: ATP:L-glutamate 5-phosphotransferase | ATP + L-Glutamate ⇌ ADP + L-Glutamyl 5-phosphate | stroma_0 | 2.7.2.11 | unknown gene | -
rxn02373_d0: L glutamate 5 semialdehyde NADP plus 5 oxidoreductase phosphorylating d0 | NADP + Phosphate + L-Glutamate5-semialdehyde ⇌ NADPH + H+ + L-Glutamyl 5-phosphate | stroma_0 | 1.2.1.41 | unknown gene | -
rxn00192_d0: Acetyl-CoA:L-glutamate N-acetyltransferase | Acetyl-CoA + L-Glutamate → CoA + H+ + N-Acetyl-L-glutamate | stroma_0 | 2.3.1.1 | unknown gene | -
rxn02374_c0: L-glutamate 5-semialdehyde dehydratase (spontaneous) | L-Glutamate5-semialdehyde → H2O + H+ + 1-Pyrroline-5-carboxylate | cytosol_0 | - | unknown gene | -
rxn02374_d0: L-glutamate 5-semialdehyde dehydratase (spontaneous) | L-Glutamate5-semialdehyde → H2O + H+ + 1-Pyrroline-5-carboxylate | stroma_0 | - | unknown gene | -
rxn02374_v0: L-glutamate 5-semialdehyde dehydratase (spontaneous) | L-Glutamate5-semialdehyde → H2O + H+ + 1-Pyrroline-5-carboxylate | vacuole_0 | - | unknown gene | -
rxn02374_x0: L-glutamate 5-semialdehyde dehydratase (spontaneous) | L-Glutamate5-semialdehyde → H2O + H+ + 1-Pyrroline-5-carboxylate | peroxisome_0 | - | unknown gene | -
rxn14058_d0: L-Arginine,NADPH:oxygen oxidoreductase (nitric-oxide-forming) | 3 NADPH + 4 O2 + 2 L-Arginine + H+ → 4 H2O + 3 NADP + 2 Citrulline + 2 NO | stroma_0 | 1.14.13.39 | unknown gene | -
rxn14058_m0: L-Arginine,NADPH:oxygen oxidoreductase (nitric-oxide-forming) | 3 NADPH + 4 O2 + 2 L-Arginine + H+ → 4 H2O + 3 NADP + 2 Citrulline + 2 NO | mitochondria_0 | 1.14.13.39 | unknown gene | -